AGORA2 Staphylococcus aureus subsp aureus 3989: Arginine and proline metabolism
Organism: Staphylococcus aureus subsp aureus 3989
24 reactions and 25 genes.

1. 5-deoxyadenosine nuclosidase
   5-Deoxyadenosine + H2O => 5-deoxyribose + Adenine  (cytosol)

2. acetylornithine transaminase, EC 2.6.1.11
   N(2)-acetyl-L-ornithine + 2-Oxoglutarate <=> 2-acetamido-5-oxopentanoate + L-glutamate  (cytosol)
   Genes: 1221453.3.900_7.peg

3. ornithine transacetylase, EC 2.3.1.35
   N(2)-acetyl-L-ornithine + L-glutamate <=> N-acetyl-L-glutamate(2-) + Ornithine  (cytosol)
   Genes: 1221453.3.391_17.peg

4. acetylglutamate kinase, EC 2.7.2.8
   N-acetyl-L-glutamate(2-) + ATP => N-acetyl-L-gamma-glutamyl phosphate(3-) + ADP  (cytosol)
   Genes: 1221453.3.899_19_1.peg

5. ornithine transaminase, EC 2.6.1.13
   2-Oxoglutarate + Ornithine => L-Glutamate 5-semialdehyde + L-glutamate  (cytosol)
   Genes: B706_RS0104930

6. Adenosylmethionine Decarboxylase, EC 4.1.1.50
   S-Adenosyl-L-methionine + H+ => S-Adenosylmethioninamine + CO2  (cytosol)

7. allophanate hydrolase, EC 3.5.1.54
   Allophanate + H2O + 3 H+ => 2 CO2 + 2 Ammonium  (cytosol)
   Genes: (B706_RS0110255 or B706_RS0102820) and (B706_RS0110250 or B706_RS0102825)

8. amidase, EC 3.5.1.4
   4-Guanidinobutanamide + H2O => 4-Guanidinobutanoate + Ammonium  (cytosol)
   Genes: B706_RS0102210

9. amidase, EC 3.5.1.4
   H2O + 2-Phenylacetamide => Ammonium + phenylacetate  (cytosol)
   Genes: B706_RS0102210

10. amidase, EC 3.5.1.4
   Acetamide + H2O => Acetate + Ammonium  (cytosol)
   Genes: B706_RS0102210

11. amidase, EC 3.5.1.4
   Acrylamide + H2O => acrylate + Ammonium  (cytosol)
   Genes: B706_RS0102210

12. Arginine deiminase, EC 3.5.3.6
   L-arginine + H2O => L-citrulline + Ammonium  (cytosol)
   Genes: B706_RS0111070

13. arginine decarboxylase, EC 4.1.1.19
   L-arginine + H+ => agmatinium(2+) + CO2  (cytosol)
   Genes: B706_RS0107390

14. agmatinase, EC 3.5.3.11
   agmatinium(2+) + H2O => Putrescine + Urea  (cytosol)

15. urease, EC 3.5.1.5
   H2O + 2 H+ + Urea => CO2 + 2 Ammonium  (cytosol)
   Genes: (B706_RS0101020 and B706_RS0101025 and B706_RS0101015) or (B706_RS0101005 and B706_RS0101010 and B706_RS0100995 and B706_RS0101000)

16. Carbamate kinase, EC 2.7.2.2
   ATP + CO2 + Ammonium <=> ADP + Carbamoyl phosphate + 2 H+  (cytosol)
   Genes: B706_RS0111085 or B706_RS0112280

17. L-Erythro-4-Hydroxyglutamate:2-Oxoglutarate Aminotransferase, EC 2.6.1.1
   2-Oxoglutarate + erythro-4-hydroxy-L-glutamate(1-) => 4-hydroxy-2-oxoglutarate(2-) + L-glutamate  (cytosol)
   Genes: B706_RS0102120

18. methylthioadenosine nucleosidase, EC 3.2.2.16
   5-Methylthioadenosine + H2O => 5-Methylthio-D-ribose + Adenine  (cytosol)
   Genes: B706_RS0110205 and B706_RS0110205

19. Nitric Oxide Synthase (Intermediate Forming), EC 1.14.13.39
   L-arginine + H+ + NADPH + O2 => H2O + NADP+ + N-(omega)-Hydroxyarginine  (cytosol)
   Genes: B706_RS0101955

20. N-(omega)-Hydroxyarginine,NADPH:oxygen oxidoreductase (nitric-oxide-forming), EC 1.14.13.165
   NADPH + 2 N-(omega)-Hydroxyarginine + 2 O2 => 2 L-citrulline + 2 H2O + H+ + NADP+ + 2 Nitric oxide  (cytosol)
   Genes: B706_RS0101955

21. L-ProlineNADP+ 5-oxidoreductase, EC 1.5.1.2
   NADP+ + L-proline <=> 1-Pyrroline-5-carboxylate + 2 H+ + NADPH  (cytosol)
   Genes: B706_RS0109700

22. L-ProlineNAD+ 5-Oxidoreductase, EC 1.5.1.2, 1.5.99.8
   NAD+ + L-proline => 1-Pyrroline-5-carboxylate + 2 H+ + NADH  (cytosol)
   Genes: B706_RS0109700

23. Proline Dehydrogenase, EC 1.5.-.-, 1.5.99.8
   FAD + L-proline => 1-Pyrroline-5-carboxylate + FADH2 + H+  (cytosol)
   Genes: B706_RS0108265

24. Proline dehydrogenase (trans-4-Hydroxy-L-proline), EC 1.5.99.8
   trans-4-hydroxy-L-proline + FAD <=> L-1-Pyrroline-3-hydroxy-5-carboxylate + FADH2 + H+  (cytosol)
   Genes: B706_RS0108265